v4.1.2 (Halion1/dFBA-Y.lipo): Sulfur metabolism
Organism: Yarrowia lipolytica
16 reactions and 35 genes.

- methanethiol + O-acetyl-L-homoserine => acetate + H+ + L-methionine in the cytoplasm. O-acetylhomoserine (thiol)-lyase (EC 2.5.1.47, 2.5.1.49), encoded by YALI0D25168g. PMID 15042590. Reaction included due to orthology and bidirectional BLAST with S. cerevisiae gene, added by getModelFromHomology
- ATP + H+ + sulphate => 5'-adenylyl sulfate + diphosphate in the cytoplasm. sulfate adenylyltransferase (EC 2.7.7.4), encoded by YALI0B08184g. PMID 197388. Reaction included due to orthology and bidirectional BLAST with S. cerevisiae gene, added by getModelFromHomology
- 5'-adenylyl sulfate + ATP => 3'-phospho-5'-adenylyl sulfate + ADP + H+ in the cytoplasm. adenylyl-sulfate kinase (EC 2.7.1.25), encoded by YALI0E00418g. PMID 1654509. Reaction included due to orthology with S. cerevisiae gene, added by getModelFromHomology
- 3'-phospho-5'-adenylyl sulfate + TRX1 => adenosine 3',5'-bismonophosphate + 2 H+ + sulphite + TRX1 disulphide in the cytoplasm. phosphoadenylyl-sulfate reductase (thioredoxin) (EC 1.8.4.8), encoded by YALI0E31647g and YALI0B08140g. PMID 2203779. Reaction included due to orthology and bidirectional BLAST with S. cerevisiae gene, added by getModelFromHomology, manual curated grRules
- adenosine 3',5'-bismonophosphate + H2O => AMP + phosphate in the cytoplasm. 3',5'-bisphosphate nucleotidase (EC 3.1.3.7), encoded by YALI0F27665g. PMID 7809627. Reaction included due to orthology and bidirectional BLAST with S. cerevisiae gene, added by getModelFromHomology
- 5 H+ + 3 NADPH + sulphite => 3 H2O + hydrogen sulfide + 3 NADP(+) in the cytoplasm. sulfite reductase (NADPH2) (EC 1.8.1.2), encoded by YALI0E16368g and YALI0D11176g. Reaction included due to bidirectional BLAST with S. cerevisiae gene, added by getModelFromHomology
- hydrogen sulfide + O-acetyl-L-serine => acetate + H+ + L-cysteine in the cytoplasm. cysteine synthase (EC 2.5.1.47, 2.5.1.49), encoded by YALI0D25168g. PMID 21623372, 7765825. Reaction included due to orthology and bidirectional BLAST with S. cerevisiae gene, added by getModelFromHomology
- L-cysteine + O-acetyl-L-homoserine => acetate + H+ + L-cystathionine in the cytoplasm. cystathionine gamma-synthase (EC 2.5.1.48), encoded by YALI0D17402g. PMID 10821189. Reaction included due to orthology and bidirectional BLAST with S. cerevisiae gene, added by getModelFromHomology
- hydrogen sulfide + O-acetyl-L-homoserine => acetate + H+ + L-homocysteine in the cytoplasm. O-acetylhomoserine (thiol)-lyase (EC 2.5.1.47, 2.5.1.49), encoded by YALI0D25168g. PMID 15042590. Reaction included due to orthology and bidirectional BLAST with S. cerevisiae gene, added by getModelFromHomology
- 3'-phospho-5'-adenylyl sulfate + H2O => 5'-adenylyl sulfate + phosphate in the cytoplasm. 3'-Phospho-5'-adenylyl sulfate 3'-phosphohydrolase (EC 3.1.3.7), encoded by YALI0F27665g. Reaction included from KEGG
- (R)-lactate [cytoplasm] + 2 ferricytochrome c [mitochondrion] => 2 ferrocytochrome c [mitochondrion] + pyruvate [cytoplasm]. (R)-lactate:ferricytochrome-c 2-oxidoreductase (EC 1.1.2.4, 1.1.99.-), encoded by (YALI0C06446g and YALI0D09273g) or (YALI0E03212g and YALI0D09273g). Reaction included due to orthology and bidirectional BLAST with S. cerevisiae gene, added by getModelFromHomology, manual curated grRules
- 2 ferrocytochrome c + hydrogen peroxide => 2 ferricytochrome c + 2 H2O in the mitochondrion. ferrocytochrome-c:hydrogen-peroxide oxidoreductase (EC 1.11.1.5), encoded by YALI0D09273g and YALI0F20504g. Reaction included due to orthology and bidirectional BLAST with S. cerevisiae gene, added by getModelFromHomology, manual curated grRules
- (R)-lactate + 2 ferricytochrome c => 2 ferrocytochrome c + pyruvate in the mitochondrion. (R)-lactate:ferricytochrome-c 2-oxidoreductase (EC 1.1.2.4, 1.1.99.-), encoded by (YALI0C06446g and YALI0D09273g) or (YALI0E03212g and YALI0D09273g). Reaction included due to orthology and bidirectional BLAST with S. cerevisiae gene, added by getModelFromHomology, manual curated grRules
- ferrocytochrome c [mitochondrion] + 1.266 H+ [mitochondrion] + 0.25 oxygen [mitochondrion] => ferricytochrome c [mitochondrion] + 0.633 H+ [cytoplasm] + 0.5 H2O [mitochondrion]. ferrocytochrome-c:oxygen oxidoreductase (EC 1.9.3.1), encoded by YALI0D18568g and NP_075438 and NP_075434 and YALI0F04114g and YALI0E19723g and YALI0F03201g and YALI0E10144g and YALI0E16709g and YALI0F04103g and YALI0E12628g and YALI0D09273g and YALI0F03567g. PMID 21964735. Reaction included due to orthology and bidirectional BLAST with S. cerevisiae gene, added by getModelFromHomology, manual curated grRules
- (S)-lactate [cytoplasm] + 2 ferricytochrome c [mitochondrion] => 2 ferrocytochrome c [mitochondrion] + pyruvate [cytoplasm]. (S)-lactate:ferricytochrome-c 2-oxidoreductase (EC 1.1.2.3), encoded by YALI0E21307g and YALI0D09273g. Reaction included due to orthology and bidirectional BLAST with S. cerevisiae gene, added by getModelFromHomology, manual curated grRules
- 2 ferricytochrome c [mitochondrion] + 1.266 H+ [mitochondrion] + ubiquinol-6 [mitochondrion] => 2 ferrocytochrome c [mitochondrion] + 2.532 H+ [cytoplasm] + ubiquinone-6 [mitochondrion]. ubiquinol:ferricytochrome c reductase (EC 1.10.2.2), encoded by NP_075443 and YALI0A14806g and YALI0E34037g and YALI0A02915g and YALI0F24673g and YALI0B01540g and YALI0C12210g and YALI0F01771g and YALI0A17468g and YALI0F08613g and YALI0D09273g. Reaction included due to orthology and bidirectional BLAST with S. cerevisiae gene, added by getModelFromHomology, manual curated grRules